Organism: Anaerobiospirillum succiniciproducens DSM 6400
Category: Metabolite Pathway / Metabolic
Propagated by homology from SMP0001902

Summary
GTP, produced in the nucleotide de novo biosyntheis pathway, interacts with a water molecule through a GTP cyclohydrolase resulting in a formate, hydrogen ion and a 7,8-dihydroneopterin 3'-triphosphate. The latter compound interacts with a water molecule through a dihydroneopterin triphosphate pyrophosphohydrolase resulting in the release of a pyrophosphate, a hydrogen ion and a 7,8-dihydroneopterin 3'-phosphate. The latter compound interacts with water spontaneously resulting in the release of a phosphate and a 7,8 dihydroneopterin. The latter compound interacts with a dihydroneopterin aldolase resulting in the release of a glycolaldehyde and a 6-hydroxymethyl-7,8-dihydropterin. This compound then is then diphosphorylated by reacting with a ATP driven 6-hydroxymethyl-7,8-dihydropterin pyrophosphokinase resulting in the release of a hydrogen ion, an AMP and 6-hydroxymethyl-7,8-dihydropterin diphosphate. GTP interacts with a cyclic pyranopterin monophosphate synthase resulting in the release of a diphosphate and a cyclic pyranopterin phosphate. The latter compound interacts with a thiocarboxylated small subunit of molybdopterin synthase (a protein) and a water molecule through a molybdopterin synthase resulting in the release of 4 hydrogen ions, 2 small subunits of molybdopterin synthase and a molybdopterin. The molybdopterin interacts with an ATP and a hydrogen ion through a molybdopterin adenylyltransferase resulting in the release of a diphosphate and a molybdopterin adenine dinucleotide. The latter compound is then metabolized by a hydrogen ion and a molybdate through a molybdopterin molybdenumtransferase resulting in the release of an AMP, a water molecule and a molybdopterin cofactor. The molybdopterin cofactor can procede to the guanylyl molybdenum cofactor biosynthesis pathway or it can be metabolized into a cytidylyl molybdenum cofactor by interacting with a CTP and a hydrogen ion through a molybdenym cofactor cytidylyltransferase resulting in the release of a pyrophosphate and a cytidyllyl molybdenum cofactor

Pathway: GTP Degradation and Molybdenum Cofactor Biosynthesis (SMP0468119)